A KEGG organism pathway
Organism: Colwellia sp. Arc7-635 (Prokaryotes > Bacteria > other Gammaproteobacteria > Colwellia)
The steps and any description are KEGG's general ones. This genome's genes are matched to them by orthology.

Reactions
- 1,3,4,6-Tetrachloro-1,4-cyclohexadiene => 2,4,5-Trichloro-2,5-cyclohexadiene-1-ol. 1,3,4,6-Tetrachloro-1,4-cyclohexadiene + H2O <=> 2,4,5-Trichloro-2,5-cyclohexadiene-1-ol + Hydrochloric acid (R05369, EC 3.8.1.5). Catalysed by haloalkane dehalogenase: EKO29_09940, EKO29_20035.
- 2,4,5-Trichloro-2,5-cyclohexadiene-1-ol => 2,5-Dichloro-2,5-cyclohexadiene-1,4-diol. 2,4,5-Trichloro-2,5-cyclohexadiene-1-ol + H2O <=> 2,5-Dichloro-2,5-cyclohexadiene-1,4-diol + Hydrochloric acid (R05370, EC 3.8.1.5). Catalysed by haloalkane dehalogenase: EKO29_09940, EKO29_20035.
- Chloroacetic acid => Glycolate. Chloroacetic acid + H2O <=> Glycolate + Hydrochloric acid (R05287, EC 3.8.1.2). Catalysed by 2-haloacid dehalogenase: EKO29_00335.
- beta-1,2,3,4,5,6-Hexachlorocyclohexane => beta-2,3,4,5,6-Pentachlorocyclohexanol. beta-1,2,3,4,5,6-Hexachlorocyclohexane + H2O <=> beta-2,3,4,5,6-Pentachlorocyclohexanol + Hydrochloric acid (R07669, EC 3.8.1.5). Catalysed by haloalkane dehalogenase: EKO29_09940, EKO29_20035.
- beta-2,3,4,5,6-Pentachlorocyclohexanol => beta-2,3,5,6-Tetrachloro-1,4-cyclohexanediol. beta-2,3,4,5,6-Pentachlorocyclohexanol + H2O <=> beta-2,3,5,6-Tetrachloro-1,4-cyclohexanediol + Hydrochloric acid (R07670, EC 3.8.1.5). Catalysed by haloalkane dehalogenase: EKO29_09940, EKO29_20035.

This pathway is Chlorocyclohexane and chlorobenzene degradation - Colwellia sp. Arc7-635.
KEGG pathway cov00361
Class: Metabolism > Xenobiotics biodegradation and metabolism
